Pyrimidine metabolism in an organism or community that the file does not name
Subsystem of BIN_10_SEED_model (joshamilton/Hamilton_acI_2017), a genome-scale metabolic model of an organism or community that the file does not name. It holds 28 reactions and 19 genes.
The model file names no subsystems; reactions are grouped by the subsystem or pathway that their identifiers have in BiGG, VMH, KEGG or MetaCyc, so a group may be only a fragment of its pathway.

- ATP + dUDP <-> dUTP + ADP in the cytosol_0. ATP:nucleoside-diphosphate phosphatransferase (EC 2.7.4.6), encoded by BIN_10_CDS_2059.
- dUTP + H2O -> PPi + dUMP in the cytosol_0. dUTP nucleotidohydrolase (EC 3.6.1.23), encoded by BIN_10_CDS_1717.
- Deoxyuridine + ATP <-> dUMP + ADP in the cytosol_0. ATP:deoxyuridine 5'-phosphotransferase (EC 2.7.1.21), encoded by BIN_10_CDS_2152.
- H2O + dUMP -> Deoxyuridine + H+ + Phosphate in the cytosol_0. 5'-nucleotidase (dUMP) (EC 3.1.3.5), encoded by BIN_10_CDS_1842.
- Deoxyuridine + H+ + Phosphate <-> Uracil + deoxyribose-1-phosphate in the cytosol_0. deoxyuridine:orthophosphate 2-deoxy-D-ribosyltransferase (EC 2.4.2.4), encoded by BIN_10_CDS_1442.
- Uracil + PRPP -> UMP + PPi in the cytosol_0. UMP:pyrophosphate phosphoribosyltransferase (EC 2.4.2.9), encoded by BIN_10_CDS_2179 and BIN_10_CDS_2179.
- UMP + H2O -> Uridine + H+ + Phosphate in the cytosol_0. Uridine 5'-monophosphate phosphohydrolase (EC 3.1.3.5), encoded by BIN_10_CDS_1842.
- Uracil + ribose-5-phosphate -> H2O + Pseudouridine 5'-phosphate in the cytosol_0. Uracil hydro-lyase (adding D-ribose 5-phosphate) (EC 4.2.1.70), encoded by (unknown gene and BIN_10_CDS_2045) or unknown genes and BIN_10_CDS_1257 and unknown genes.
- H+ + Thymidine + Phosphate <-> Thymine + deoxyribose-1-phosphate in the cytosol_0. Thymidine:orthophosphate deoxyribosyltransferase (EC 2.4.2.4), encoded by BIN_10_CDS_1631.
- H+ + Orotidylic acid -> UMP + CO2 in the cytosol_0. Orotidine-5'-phosphate carboxy-lyase (EC 4.1.1.23), encoded by BIN_10_CDS_2172.
- ATP + UDP <-> UTP + ADP in the cytosol_0. ATP:nucleoside-diphosphate phosphatransferase (EC 2.7.4.6), encoded by BIN_10_CDS_2059.
- ATP + NH3 + UTP <-> 2 H+ + Phosphate + ADP + CTP in the cytosol_0. UTP:ammonia ligase(ADP-forming) (EC 6.3.4.2), encoded by BIN_10_CDS_1490.
- ATP + CDP <-> ADP + CTP in the cytosol_0. ATP:nucleoside-diphosphate phosphatransferase (EC 2.7.4.6), encoded by BIN_10_CDS_2059.
- H+ + H2O + CTP -> NH3 + UTP in the cytosol_0. CTP aminohydrolase (EC 3.5.4.13), encoded by BIN_10_CDS_672.
- ATP + H2O + UTP + L-Glutamine -> 2 H+ + Phosphate + L-Glutamate + ADP + CTP in the cytosol_0. UTP:ammonia ligase(ADP-forming) (EC 6.3.4.2), encoded by BIN_10_CDS_1490.
- ATP + dCDP <-> dCTP + ADP in the cytosol_0. ATP:nucleoside-diphosphate phosphatransferase (EC 2.7.4.6), encoded by BIN_10_CDS_2059.
- H+ + H2O + dCTP -> dUTP + NH3 in the cytosol_0. dCTP aminohydrolase (EC 3.5.4.13), encoded by BIN_10_CDS_672.
- S-Dihydroorotate + O2 -> Orotate + H2O2 in the cytosol_0. (S)-Dihydroorotate:oxygen oxidoreductase (EC 1.3.99.11), encoded by BIN_10_CDS_2174 and BIN_10_CDS_2173.
- H2O + CMP -> Cytidine + H+ + Phosphate in the cytosol_0. Cytidine-5'-monophosphate phosphohydrolase (EC 3.1.3.5), encoded by BIN_10_CDS_1842.
- Cytidine + H+ + H2O -> Uridine + NH3 in the cytosol_0. Cytidine aminohydrolase (EC 3.5.4.5), encoded by BIN_10_CDS_1632.
- dCMP + H2O -> H+ + Phosphate + Deoxycytidine in the cytosol_0. 2'-Deoxycytidine 5'-monophosphate phosphohydrolase (EC 3.1.3.5), encoded by BIN_10_CDS_1842.
- H+ + H2O + Deoxycytidine -> Deoxyuridine + NH3 in the cytosol_0. Deoxycytidine aminohydrolase (EC 3.5.4.5), encoded by BIN_10_CDS_1632.
- H2O + S-Dihydroorotate <-> H+ + N-Carbamoyl-L-aspartate in the cytosol_0. (S)-Dihydroorotate amidohydrolase (EC 3.5.2.3), encoded by BIN_10_CDS_2177.
- 2 ATP + H2O + L-Glutamine + H2CO3 -> H+ + Phosphate + Carbamoylphosphate + L-Glutamate + 2 ADP in the cytosol_0. Carbon-dioxide:L-glutamine amido-ligase (ADP-forming, (EC 6.3.5.5), encoded by BIN_10_CDS_2176 and BIN_10_CDS_2175.
- L-Aspartate + Carbamoylphosphate -> 2 H+ + Phosphate + N-Carbamoyl-L-aspartate in the cytosol_0. Carbamoyl-phosphate:L-aspartate carbamoyltransferase (EC 2.1.3.2), encoded by BIN_10_CDS_2178.
- ATP + dTDP <-> TTP + ADP in the cytosol_0. ATP:nucleoside-diphosphate phosphatransferase (EC 2.7.4.6), encoded by BIN_10_CDS_2059.
- ATP + Thymidine <-> dTMP + ADP in the cytosol_0. ATP:thymidine 5'-phosphotransferase (EC 2.7.1.21), encoded by BIN_10_CDS_2152.
- H2O + dTMP -> H+ + Thymidine + Phosphate in the cytosol_0. Thymidylate 5'-phosphohydrolase (EC 3.1.3.5), encoded by BIN_10_CDS_1842.

Genes: BIN_10_CDS_2059, BIN_10_CDS_2178, BIN_10_CDS_2152, BIN_10_CDS_2172, BIN_10_CDS_1717, BIN_10_CDS_1632, BIN_10_CDS_1490, BIN_10_CDS_2179, BIN_10_CDS_2045, BIN_10_CDS_1257, BIN_10_CDS_2174, BIN_10_CDS_2173, BIN_10_CDS_1842, BIN_10_CDS_2177, BIN_10_CDS_1631, BIN_10_CDS_672, BIN_10_CDS_2176, BIN_10_CDS_2175, BIN_10_CDS_1442